One subsystem of GCF_039832195.1 (pascalaldo/bigg_models_data), a genome-scale metabolic model of an organism or community that the file does not name: 3 reactions and 3 genes.
The model file names no subsystems; reactions are grouped by the subsystem or pathway that their identifiers have in BiGG, VMH, KEGG or MetaCyc, so a group may be only a fragment of its pathway.

- H2O + 1D-myo-Inositol 1-phosphate -> Myo-Inositol + Phosphate in the cytosol. Myo-inositol 1-phosphatase, encoded by CLOINNGCF_039832195_13520.
- N-Acetyl-D-glucosamine 1-phosphate + UTP + H+ -> Diphosphate + UDP-N-acetyl-D-glucosamine in the cytosol. UDP-N-acetylglucosamine diphosphorylase, encoded by CLOINNGCF_039832195_00140.
- Phosphoenolpyruvate + UDP-N-acetyl-D-glucosamine -> Phosphate + UDP-N-acetyl-3-O-(1-carboxyvinyl)-D-glucosamine in the cytosol. UDP-N-acetylglucosamine 1-carboxyvinyltransferase, encoded by CLOINNGCF_039832195_00250.

Subsystem: Cell Wall/Membrane/Envelope Metabolism